One subsystem of EMBL GEMs Acidobacterium ailaaui PMMR2, a genome-scale metabolic model of Acidobacterium ailaaui PMMR2: 5 reactions and 6 genes.
The model file names no subsystems; reactions are grouped by the subsystem or pathway that their identifiers have in BiGG, VMH, KEGG or MetaCyc, so a group may be only a fragment of its pathway.

reaction | equation | compartment | EC | gene rule | PMID
Malic enzyme (NAD) | L-Malate + NAD+ => CO2 + NADH + Pyruvate | cytosol | 1.1.1.39 | WP_081823803.1 | -
Inorganic diphosphatase | H2O + Diphosphate => H+ + 2 Phosphate | cytosol | 3.6.1.1 | WP_026442528.1 or WP_026443439.1 or WP_026443537.1 | -
Inorganic triphosphatase | H2O + Inorganic triphosphate => H+ + Phosphate + Diphosphate | cytosol | 3.6.1.25 | WP_026443537.1 | -
Phosphoenolpyruvate carboxylase | CO2 + H2O + Phosphoenolpyruvate => H+ + Oxaloacetate + Phosphate | cytosol | 4.1.1.31 | WP_026442597.1 | -
Phosphoenolpyruvate carboxykinase | ATP + Oxaloacetate => ADP + CO2 + Phosphoenolpyruvate | cytosol | 4.1.1.49 | WP_026443673.1 | -

Genes: WP_081823803.1, WP_026442528.1, WP_026443439.1, WP_026443537.1, WP_026442597.1, WP_026443673.1

Subsystem: Anaplerotic Reactions